A KEGG organism pathway
Organism: Qipengyuania citrea (Prokaryotes > Bacteria > Alphaproteobacteria > Qipengyuania)
Projected from a reference pathway through KEGG orthologs, so not all of it need apply to this organism.

Reaction sequence 1
Step 1: Pyruvate => (S)-2-Acetolactate. (S)-2-Acetolactate + CO2 <=> 2 Pyruvate (R00226, EC 2.2.1.6). Catalysed by acetolactate synthase I/II/III large subunit: ilvB (NCF85_05210), NCF85_08595, NCF85_13270; acetolactate synthase I/III small subunit: ilvN (NCF85_05200).
Step 2: (S)-2-Acetolactate <=> 3-Hydroxy-3-methyl-2-oxobutanoic acid (R05071, EC 1.1.1.86). Catalysed by ketol-acid reductoisomerase: ilvC (NCF85_05195).
Step 3: 3-Hydroxy-3-methyl-2-oxobutanoic acid => (R)-2,3-Dihydroxy-3-methylbutanoate. (R)-2,3-Dihydroxy-3-methylbutanoate + NADP+ <=> 3-Hydroxy-3-methyl-2-oxobutanoic acid + NADPH + H+ (R04440, EC 1.1.1.86). Catalysed by ketol-acid reductoisomerase: ilvC.
* Alternative to steps 2-3: (S)-2-Acetolactate => (R)-2,3-Dihydroxy-3-methylbutanoate. (R)-2,3-Dihydroxy-3-methylbutanoate + NADP+ <=> (S)-2-Acetolactate + NADPH + H+ (R04439, EC 1.1.1.86). Catalysed by ketol-acid reductoisomerase: ilvC.
Step 4: (R)-2,3-Dihydroxy-3-methylbutanoate => 3-Methyl-2-oxobutanoic acid. (R)-2,3-Dihydroxy-3-methylbutanoate <=> 3-Methyl-2-oxobutanoic acid + H2O (R04441, EC 4.2.1.9). Catalysed by dihydroxy-acid dehydratase: ilvD (NCF85_06895).
Step 5: 3-Methyl-2-oxobutanoic acid <=> L-Valine. L-Valine + 2-Oxoglutarate <=> 3-Methyl-2-oxobutanoic acid + L-Glutamate (R01214, EC 2.6.1.42). Catalysed by branched-chain amino acid aminotransferase: NCF85_04520, NCF85_06155.
Step 6: New starting compound: 2-Oxobutanoate => (S)-2-Aceto-2-hydroxybutanoate. Pyruvate + 2-Oxobutanoate <=> (S)-2-Aceto-2-hydroxybutanoate + CO2 (R08648, EC 2.2.1.6). Catalysed by acetolactate synthase I/II/III large subunit: ilvB, NCF85_08595, NCF85_13270; acetolactate synthase I/III small subunit: ilvN.
Step 7: (S)-2-Aceto-2-hydroxybutanoate <=> (R)-3-Hydroxy-3-methyl-2-oxopentanoate (R05069, EC 1.1.1.86). Catalysed by ketol-acid reductoisomerase: ilvC.
Step 8: (R)-3-Hydroxy-3-methyl-2-oxopentanoate => (R)-2,3-Dihydroxy-3-methylpentanoate. (R)-2,3-Dihydroxy-3-methylpentanoate + NADP+ <=> (R)-3-Hydroxy-3-methyl-2-oxopentanoate + NADPH + H+ (R05068, EC 1.1.1.86). Catalysed by ketol-acid reductoisomerase: ilvC.
Step 9: (R)-2,3-Dihydroxy-3-methylpentanoate => (S)-3-Methyl-2-oxopentanoic acid. (R)-2,3-Dihydroxy-3-methylpentanoate <=> (S)-3-Methyl-2-oxopentanoic acid + H2O (R05070, EC 4.2.1.9). Catalysed by dihydroxy-acid dehydratase: ilvD.
Step 10: (S)-3-Methyl-2-oxopentanoic acid <=> L-Isoleucine. L-Isoleucine + 2-Oxoglutarate <=> (S)-3-Methyl-2-oxopentanoic acid + L-Glutamate (R02199, EC 2.6.1.42). Catalysed by branched-chain amino acid aminotransferase: NCF85_04520, NCF85_06155.

Reaction sequence 2
Step 1: Oxaloacetate + Acetyl-CoA => Citrate. Citrate + CoA <=> Acetyl-CoA + H2O + Oxaloacetate (R00351, EC 2.3.3.1). Catalysed by citrate synthase: NCF85_06565.
Step 2: Citrate => Isocitrate. Citrate <=> cis-Aconitate + H2O (R01325, EC 4.2.1.3). Catalysed by aconitate hydratase A / 2-methylisocitrate dehydratase: acnA (NCF85_11425). Then: Isocitrate <=> cis-Aconitate + H2O (R01900, EC 4.2.1.3). Catalysed by aconitate hydratase A / 2-methylisocitrate dehydratase: acnA. Alternatively: Citrate <=> Isocitrate (R01324, EC 4.2.1.3). Catalysed by aconitate hydratase A / 2-methylisocitrate dehydratase: acnA.
Step 3: Isocitrate => 2-Oxoglutarate. Isocitrate + NADP+ <=> Oxalosuccinate + NADPH + H+ (R01899, EC 1.1.1.42). Catalysed by isocitrate dehydrogenase: NCF85_04430. Then: Oxalosuccinate <=> 2-Oxoglutarate + CO2 (R00268, EC 1.1.1.42). Catalysed by isocitrate dehydrogenase: NCF85_04430. Alternatively: Isocitrate + NADP+ <=> 2-Oxoglutarate + CO2 + NADPH + H+ (R00267, EC 1.1.1.42). Catalysed by isocitrate dehydrogenase: NCF85_04430.

Reaction sequence 3
Step 1: L-Glutamate => N-Acetyl-L-glutamate. Acetyl-CoA + L-Glutamate <=> CoA + N-Acetyl-L-glutamate (R00259, EC 2.3.1.1). Catalysed by glutamate N-acetyltransferase / amino-acid N-acetyltransferase: argJ (NCF85_04710).
Step 2: N-Acetyl-L-glutamate => N-Acetyl-L-glutamate 5-phosphate. ATP + N-Acetyl-L-glutamate <=> ADP + N-Acetyl-L-glutamate 5-phosphate (R02649, EC 2.7.2.8). Catalysed by acetylglutamate kinase: argB (NCF85_16060).
Step 3: N-Acetyl-L-glutamate 5-phosphate => N-Acetyl-L-glutamate 5-semialdehyde. N-Acetyl-L-glutamate 5-semialdehyde + Orthophosphate + NADP+ <=> N-Acetyl-L-glutamate 5-phosphate + NADPH + H+ (R03443, EC 1.2.1.38). Catalysed by N-acetyl-gamma-glutamyl-phosphate reductase: argC (NCF85_02290).
Step 4: N-Acetyl-L-glutamate 5-semialdehyde => N-Acetylornithine. N-Acetylornithine + 2-Oxoglutarate <=> N-Acetyl-L-glutamate 5-semialdehyde + L-Glutamate (R02283, EC 2.6.1.11). Catalysed by acetylornithine/N-succinyldiaminopimelate aminotransferase: NCF85_14020.
Step 5: N-Acetylornithine => L-Ornithine. N-Acetylornithine + L-Glutamate <=> L-Ornithine + N-Acetyl-L-glutamate (R02282, EC 2.3.1.35). Catalysed by glutamate N-acetyltransferase / amino-acid N-acetyltransferase: argJ.

Reaction sequence 4
Step 1: 3-Methyl-2-oxobutanoic acid + Acetyl-CoA => alpha-Isopropylmalate. alpha-Isopropylmalate + CoA <=> Acetyl-CoA + 3-Methyl-2-oxobutanoic acid + H2O (R01213, EC 2.3.3.13). Catalysed by 2-isopropylmalate synthase: leuA (NCF85_05175).
Step 2: alpha-Isopropylmalate => (2R,3S)-3-Isopropylmalate. alpha-Isopropylmalate <=> 2-Isopropylmaleate + H2O (R03968, EC 4.2.1.33). Catalysed by 3-isopropylmalate/(R)-2-methylmalate dehydratase large subunit: leuC (NCF85_10160); 3-isopropylmalate/(R)-2-methylmalate dehydratase small subunit: leuD (NCF85_10170). Then: (2R,3S)-3-Isopropylmalate <=> 2-Isopropylmaleate + H2O (R04001, EC 4.2.1.33). Catalysed by 3-isopropylmalate/(R)-2-methylmalate dehydratase large subunit: leuC; 3-isopropylmalate/(R)-2-methylmalate dehydratase small subunit: leuD.
Step 3: (2R,3S)-3-Isopropylmalate => 4-Methyl-2-oxopentanoate. (2R,3S)-3-Isopropylmalate + NAD+ <=> (2S)-2-Isopropyl-3-oxosuccinate + NADH + H+ (R04426, EC 1.1.1.85). Catalysed by 3-isopropylmalate dehydrogenase: leuB (NCF85_03800). Then: 4-Methyl-2-oxopentanoate + CO2 <=> (2S)-2-Isopropyl-3-oxosuccinate (R01652). Non-enzymatic.

Reaction sequence 5 (genes listed for only part of it)
Step 1: Pyruvate => (R)-2-Methylmalate. Reaction R07399. No gene is listed for this step.
Step 2: (R)-2-Methylmalate => 2-Methylmaleate. (R)-2-Methylmalate <=> 2-Methylmaleate + H2O (R03896, EC 4.2.1.35). Catalysed by 3-isopropylmalate/(R)-2-methylmalate dehydratase large subunit: leuC; 3-isopropylmalate/(R)-2-methylmalate dehydratase small subunit: leuD.
Step 3: 2-Methylmaleate => D-erythro-3-Methylmalate. 2-Methylmaleate + H2O <=> D-erythro-3-Methylmalate (R03898, EC 4.2.1.35). Catalysed by 3-isopropylmalate/(R)-2-methylmalate dehydratase large subunit: leuC; 3-isopropylmalate/(R)-2-methylmalate dehydratase small subunit: leuD.
Step 4: D-erythro-3-Methylmalate => 2-Oxobutanoate. 2-Oxobutanoate + CO2 + NADH + H+ <=> D-erythro-3-Methylmalate + NAD+ (R00994, EC 1.1.1.85). Catalysed by 3-isopropylmalate dehydrogenase: leuB.

Further reactions
* L-Aspartate => 4-Phospho-L-aspartate. ATP + L-Aspartate <=> ADP + 4-Phospho-L-aspartate (R00480, EC 2.7.2.4). Catalysed by aspartate kinase: NCF85_12460.
* 4-Phospho-L-aspartate => L-Aspartate 4-semialdehyde. L-Aspartate 4-semialdehyde + Orthophosphate + NADP+ <=> 4-Phospho-L-aspartate + NADPH + H+ (R02291, EC 1.2.1.11). Catalysed by aspartate-semialdehyde dehydrogenase: NCF85_07415.
* 2-Oxoglutarate => Succinyl-CoA. 2 Reduced ferredoxin + Succinyl-CoA + CO2 + 2 H+ <=> 2 Oxidized ferredoxin + 2-Oxoglutarate + CoA (R01197, EC 1.2.7.11, 1.2.7.3). Catalysed by 2-oxoglutarate/2-oxoacid ferredoxin oxidoreductase subunit alpha: NCF85_07025; 2-oxoglutarate/2-oxoacid ferredoxin oxidoreductase subunit beta: NCF85_07020.
* 2-Oxoglutarate => Succinyl-CoA. 2-Oxoglutarate + CoA + NAD+ <=> Succinyl-CoA + CO2 + NADH + H+ (R08549, EC 1.2.1.105). Catalysed by 2-oxoglutarate dehydrogenase E1 component: NCF85_04160; dihydrolipoyl dehydrogenase: lpdA (NCF85_04150), lpdA (NCF85_06165); 2-oxoglutarate dehydrogenase E2 component (dihydrolipoamide succinyltransferase): odhB (NCF85_04155).
* 2-Oxoadipate => Glutaryl-CoA. 2-Oxoadipate + CoA + NAD+ <=> Glutaryl-CoA + CO2 + NADH + H+ (R01933, EC 1.2.1.-). Catalysed by dihydrolipoyl dehydrogenase: lpdA; 2-oxoglutarate dehydrogenase E2 component (dihydrolipoamide succinyltransferase): odhB.
* Pyruvate => Acetyl-CoA. Pyruvate + CoA + NAD+ <=> Acetyl-CoA + CO2 + NADH + H+ (R00209, EC 1.2.1.104). Catalysed by pyruvate dehydrogenase E1 component subunit alpha: pdhA (NCF85_06440); pyruvate dehydrogenase E1 component subunit beta: NCF85_06435; dihydrolipoyl dehydrogenase: lpdA; pyruvate dehydrogenase E2 component (dihydrolipoyllysine-residue acetyltransferase): NCF85_06180.
* Pyruvate => Acetyl-CoA. 2 Reduced ferredoxin + Acetyl-CoA + CO2 + 2 H+ <=> 2 Oxidized ferredoxin + Pyruvate + CoA (R01196, EC 1.2.7.11). Catalysed by 2-oxoglutarate/2-oxoacid ferredoxin oxidoreductase subunit alpha: NCF85_07025; 2-oxoglutarate/2-oxoacid ferredoxin oxidoreductase subunit beta: NCF85_07020.
* 3-Methyl-2-oxobutanoic acid => 2-Methylpropanoyl-CoA. 3-Methyl-2-oxobutanoic acid + CoA + NAD+ <=> 2-Methylpropanoyl-CoA + CO2 + NADH + H+ (R01210, EC 1.2.1.25). Catalysed by 2-oxoisovalerate dehydrogenase E1 component subunit alpha: NCF85_04885; 2-oxoisovalerate dehydrogenase E1 component subunit beta: NCF85_04890; dihydrolipoyl dehydrogenase: lpdA; 2-oxoisovalerate dehydrogenase E2 component (dihydrolipoyl transacylase): NCF85_04895.
* 2-Oxobutanoate <=> (S)-2-Aminobutanoate. (S)-2-Aminobutanoate + 2-Oxoglutarate <=> 2-Oxobutanoate + L-Glutamate (R10991, EC 2.6.1.42). Catalysed by branched-chain amino acid aminotransferase: NCF85_04520, NCF85_06155.
* (S)-3-Methyl-2-oxopentanoic acid => (S)-2-Methylbutanoyl-CoA. (S)-3-Methyl-2-oxopentanoic acid + CoA + NAD+ <=> (S)-2-Methylbutanoyl-CoA + CO2 + NADH + H+ (R03171, EC 1.2.1.25). Catalysed by 2-oxoisovalerate dehydrogenase E1 component subunit alpha: NCF85_04885; 2-oxoisovalerate dehydrogenase E1 component subunit beta: NCF85_04890; dihydrolipoyl dehydrogenase: lpdA; 2-oxoisovalerate dehydrogenase E2 component (dihydrolipoyl transacylase): NCF85_04895.
* alpha-Isopropylmalate => (2R,3S)-3-Isopropylmalate. (2R,3S)-3-Isopropylmalate <=> alpha-Isopropylmalate (R10170, EC 4.2.1.33). Catalysed by 3-isopropylmalate/(R)-2-methylmalate dehydratase large subunit: leuC; 3-isopropylmalate/(R)-2-methylmalate dehydratase small subunit: leuD.
* (2R,3S)-3-Isopropylmalate => 4-Methyl-2-oxopentanoate. (2R,3S)-3-Isopropylmalate + NAD+ <=> 4-Methyl-2-oxopentanoate + CO2 + NADH + H+ (R10052, EC 1.1.1.85). Catalysed by 3-isopropylmalate dehydrogenase: leuB.
* 4-Methyl-2-oxopentanoate <=> L-Leucine. L-Leucine + 2-Oxoglutarate <=> 4-Methyl-2-oxopentanoate + L-Glutamate (R01090, EC 2.6.1.42). Catalysed by branched-chain amino acid aminotransferase: NCF85_04520, NCF85_06155.
* 4-Methyl-2-oxopentanoate => 3-Methylbutanoyl-CoA. 4-Methyl-2-oxopentanoate + CoA + NAD+ <=> 3-Methylbutanoyl-CoA + CO2 + NADH + H+ (R01651, EC 1.2.1.25). Catalysed by 2-oxoisovalerate dehydrogenase E1 component subunit alpha: NCF85_04885; 2-oxoisovalerate dehydrogenase E1 component subunit beta: NCF85_04890; dihydrolipoyl dehydrogenase: lpdA; 2-oxoisovalerate dehydrogenase E2 component (dihydrolipoyl transacylase): NCF85_04895.
* 2-(2'-Methylthio)ethylmalic acid <=> 3-(2'-Methylthio)ethylmalic acid (R08620, EC 4.2.1.170). Catalysed by 3-isopropylmalate/(R)-2-methylmalate dehydratase large subunit: leuC.
* Links 2-Oxo-5-methylthiopentanoic acid and Homomethionine. 2-Oxo-5-methylthiopentanoic acid + L-Amino acid <=> Homomethionine + 2-Oxo acid (R08622, EC 2.6.1.-). Catalysed by branched-chain amino acid aminotransferase: NCF85_04520, NCF85_06155.
* 2-(3'-Methylthio)propylmalic acid <=> 3-(3'-Methylthio)propylmalic acid (R08624, EC 4.2.1.170). Catalysed by 3-isopropylmalate/(R)-2-methylmalate dehydratase large subunit: leuC.
* Links 2-Oxo-6-methylthiohexanoic acid and Dihomomethionine. 2-Oxo-6-methylthiohexanoic acid + L-Amino acid <=> Dihomomethionine + 2-Oxo acid (R08626, EC 2.6.1.-). Catalysed by branched-chain amino acid aminotransferase: NCF85_04520, NCF85_06155.
* 2-(4'-Methylthio)butylmalic acid <=> 3-(4'-Methylthio)butylmalic acid (R08628, EC 4.2.1.170). Catalysed by 3-isopropylmalate/(R)-2-methylmalate dehydratase large subunit: leuC.
* 2-(5'-Methylthio)pentylmalic acid <=> 3-(5'-Methylthio)pentylmalic acid (R08634, EC 4.2.1.170). Catalysed by 3-isopropylmalate/(R)-2-methylmalate dehydratase large subunit: leuC.
* 2-(6'-Methylthio)hexylmalic acid <=> 3-(6'-Methylthio)hexylmalic acid (R08641, EC 4.2.1.170). Catalysed by 3-isopropylmalate/(R)-2-methylmalate dehydratase large subunit: leuC.
* 2-(7'-Methylthio)heptylmalic acid <=> 3-(7'-Methylthio)heptylmalic acid (R08645, EC 4.2.1.170). Catalysed by 3-isopropylmalate/(R)-2-methylmalate dehydratase large subunit: leuC.

The pathway described above: 2-Oxocarboxylic acid metabolism - Qipengyuania citrea
KEGG pathway qci01210
Class: Pathway map

2-Oxocarboxylic acids, also called 2-oxo acids and alpha-keto acids, are the most elementary set of metabolites that includes pyruvate (2-oxopropanoate), 2-oxobutanoate, oxaloacetate (2-oxosuccinate) and 2-oxoglutarate. This diagram illustrates the architecture of chain extension and modification reaction modules for 2-oxocarboxylic acids. The chain extension module RM001 is a tricarboxylic pathway where acetyl-CoA derived carbon is used to extend the chain length by one. The chain modification modules RM002 (including RM032) and RM033, together with a reductive amination step (RC00006 or RC00036), generate basic and branched-chain amino acids, respectively. The modification module RM030 is used in the biosynthesis of glucosinolates, a class of plant secondary metabolites, for conversion to oxime followed by addition of thio-glucose moiety. Furthermore, the chain extension from 2-oxoadipate to 2-oxosuberate is followed by coenzyme B biosynthesis in methonogenic archaea.

Modules complete in this genome
* Valine/isoleucine biosynthesis, pyruvate => valine / 2-oxobutanoate => isoleucine (M00019)
* Ornithine biosynthesis, glutamate => ornithine (M00028)
* Citrate cycle, first carbon oxidation, oxaloacetate => 2-oxoglutarate (M00010)
* Citrate cycle, second carbon oxidation, 2-oxoglutarate => oxaloacetate (M00011)
* Leucine biosynthesis, 2-oxoisovalerate => 2-oxoisocaproate (M00432)
* Pyruvate oxidation, pyruvate => acetyl-CoA (M00307)

Related pathways
* Citrate cycle (TCA cycle); Arginine biosynthesis; Alanine, aspartate and glutamate metabolism; Glycine, serine and threonine metabolism; Cysteine and methionine metabolism; Valine, leucine and isoleucine biosynthesis; Lysine biosynthesis; Lysine degradation; Pyruvate metabolism; Propanoate metabolism; Methane metabolism
